Methionine Metabolism in Streptococcus equi subsp zooepidemicus H70
Subsystem of EMBL GEMs Streptococcus equi subsp zooepidemicus H70, a genome-scale metabolic model of Streptococcus equi subsp zooepidemicus H70. It holds 11 reactions and 4 genes.
The model file names no subsystems; reactions are grouped by the subsystem or pathway that their identifiers have in BiGG, VMH, KEGG or MetaCyc, so a group may be only a fragment of its pathway.

- S-Adenosyl-L-homocysteine + H2O → Adenine + S-Ribosyl-L-homocysteine in the cytosol. S-adenosylhomocysteine nucleosidase (EC 3.2.2.9), encoded by WP_012677551.1.
- S-Ribosyl-L-homocysteine → 4,5-dihydroxy-2,3-pentanedione + L-Homocysteine in the cytosol. S-ribosylhomocysteine cleavage enzyme (EC 4.4.1.21), encoded by WP_012677489.1.
- 4,5-dihydroxy-2,3-pentanedione → (2R,4S)-2-methyl-2,4-dihydroxydihydrofuran-3-one in the cytosol. 4,5-dihydroxy-2,3-pentanedione cyclization (spontaneous), spontaneous (no gene).
- H2O + (2R,4S)-2-methyl-2,4-dihydroxydihydrofuran-3-one → (2R,4S)-2-methyl-2,3,3,4-tetrahydroxytetrahydrofuran in the cytosol. (2R,4S)-2-methyl-2,3,3,4-tetrahydroxytetrahydrofuran synthesis (spontaneous), spontaneous (no gene).
- 5-Methyltetrahydrofolate + L-Homocysteine → L-Methionine + 5,6,7,8-Tetrahydrofolate in the cytosol. METS (EC 2.1.1.13), no gene assigned.
- ATP + H2O + L-Methionine → S-Adenosyl-L-methionine + Phosphate + Diphosphate in the cytosol. Methionine adenosyltransferase (EC 2.5.1.6), encoded by WP_012678238.1.
- S-Adenosyl-L-methionine + Cytosine ⇌ S-Adenosyl-L-homocysteine + H+ + 5-Methylcytosine in the cytosol. Cytosine 5 methyltransferase (EC 2.1.1.37), no gene assigned.
- Hydrogen peroxide + L-Methionine → H2O + L-Methionine Sulfoxide in the cytosol. Methionine oxidation (spontaneous), spontaneous (no gene).
- L-Methionine Sulfoxide + Reduced thioredoxin → H2O + L-Methionine + Oxidized thioredoxin in the cytosol. L-methionine-S-oxide reductase (EC 1.8.4.14), encoded by WP_012678333.1.
- Hydrogen peroxide + L-Methionine → H2O + L-methionine-R-sulfoxide in the cytosol. Methionine oxidation 2 (spontaneous), spontaneous (no gene).
- L-methionine-R-sulfoxide + Reduced thioredoxin → H2O + L-Methionine + Oxidized thioredoxin in the cytosol. L-methionine-R-sulfoxide reductase (EC 1.8.4.14), encoded by WP_012678333.1.